Nucleotide interconversion in Streptococcus mutans SM6
Subsystem of AGORA2 Streptococcus mutans SM6, a genome-scale metabolic model of Streptococcus mutans SM6, version 2.01. It holds 54 reactions and 45 genes.

reaction | equation | compartment | EC | gene rule | PMID
Adenylate Kinase | AMP + ATP ⇌ 2 ADP | cytosol | 2.7.4.3 | 857119.3.928_17.peg | -
adenylate kinase (dTTP) | AMP + dTTP ⇌ ADP + dTDP | cytosol | - | 857119.3.928_17.peg | -
Adentylate Kinase (GTP) | AMP + GTP ⇌ ADP + GDP | cytosol | 2.7.4.10, 2.7.4.4 | 857119.3.928_17.peg | -
Adenylate Cyclase | ATP → 3,5-cyclic AMP(1-) + Diphosphate | cytosol | 4.6.1.1 | (SMU82_RS08700 or I6L88_RS04170 [WP_002265026.1]) or (I6L88_RS04170 [WP_002265026.1] or SMU82_RS08700) | -
ADPribose Diphosphatase | ADPribose + Water → AMP + 2 proton + alpha-D-Ribose 5-phosphate | cytosol | 3.6.1.13 | WP_002263556.1 or SMU82_RS02825 or SMU82_RS01455 | -
Adenylosuccinate Synthase | L-aspartate + GTP + IMP → N6-(1,2-Dicarboxyethyl)-AMP + GDP + 2 proton + hydrogenphosphate | cytosol | 6.3.4.4 | 857119.3.347.peg | -
3, 5-Bisphosphate Nucleotidase | Water + adenosine 3,5-bismonophosphate(4-) → AMP + hydrogenphosphate | cytosol | 3.1.3.7, 3.1.3.97 | - | -
CTP Synthase (NH3) | ATP + Ammonium + UTP → ADP + CTP + 2 proton + hydrogenphosphate | cytosol | 6.3.4.2 | SMU82_RS01670 or (SMU82_RS07815 or WP_002264885.1) | -
adenylate kinase (CTP) | AMP + CTP ⇌ ADP + CDP | cytosol | - | 857119.3.928_17.peg | -
Cytidylate Kinase (CMP) | ATP + CMP ⇌ ADP + CDP | cytosol | 2.7.4.14, 2.7.4.25 | SMU82_RS02120 or WP_002272613.1 | -
Ribonucleoside-Diphosphate Reductase (CDP) | CDP + Reduced thioredoxin → dCDP + Water + Oxidized thioredoxin | cytosol | 1.17.4.1 | SMU82_RS04195 and SMU82_RS05325 and SMU82_RS04200 | -
adenylate kinase (dCTP) | AMP + dCTP ⇌ ADP + dCDP | cytosol | - | 857119.3.928_17.peg | -
Cytidylate Kinase (dCMP) | ATP + dCMP ⇌ ADP + dCDP | cytosol | 2.7.4.13, 2.7.4.14, 2.7.4.25 | WP_002272613.1 or SMU82_RS02120 | -
ribonucleoside-triphosphate reductase (CTP) | CTP + Reduced thioredoxin → dCTP + Water + Oxidized thioredoxin | cytosol | 1.17.4.2 | SMU82_RS05205 | -
ATPcytidine 5-Phosphotransferase | ATP + Cytidine → ADP + CMP + proton | cytosol | 2.7.1.213, 2.7.1.48 | SMU82_RS04110 or WP_002262709.1 | -
cytidine kinase (GTP) | Cytidine + GTP → CMP + GDP + proton | cytosol | 2.7.1.213, 2.7.1.48 | SMU82_RS04110 or WP_002262709.1 | -
ITPcytidine 5-phosphotransferase | Cytidine + ITP(3-) → CMP + proton + IDP(3-) | cytosol | 2.7.4.14 | WP_002272613.1 or SMU82_RS02120 | -
UTPcytidine 5-phosphotransferase | Cytidine + UTP → CMP + proton + UDP | cytosol | 2.7.1.48 | SMU82_RS04110 or WP_002262709.1 | -
Deoxyguanylate Kinase (dGMP:ATP) | ATP + dGMP ⇌ ADP + dGDP | cytosol | 2.7.4.12, 2.7.4.13, 2.7.4.8 | (SMU82_RS07500 or gmk [WP_002263045.1]) or (SMU82_RS07500 or gmk [WP_002263045.1]) | -
adenylate kinase (dGTP) | AMP + dGTP ⇌ ADP + dGDP | cytosol | - | 857119.3.928_17.peg | -
Deoxyuridine Kinase (ATP:Deoxyuridine) | ATP + Deoxyuridine → ADP + dUMP + proton | cytosol | 2.7.1.145, 2.7.1.21 | SMU82_RS08525 or WP_002262254.1 | -
Thymidylate Synthase | dUMP + 5,10-Methylenetetrahydrofolate → 7,8-Dihydrofolate + dTMP | cytosol | 2.1.1.45 | 857119.3.987_20.peg | -
DTMP Kinase | ATP + dTMP → ADP + dTDP | cytosol | 2.7.4.12, 2.7.4.13, 2.7.4.9 | WP_002262681.1 or SMU82_RS01280 | -
ATP:dUMP Phosphotransferase | ATP + dUMP ⇌ ADP + dUDP | cytosol | 3.2.1.18 | gmk [WP_002263045.1] or SMU82_RS07500 | -
adenylate kinase (dUTP) | AMP + dUTP ⇌ ADP + dUDP | cytosol | - | 857119.3.928_17.peg | -
Deoxyuridine Phosphorylase | Deoxyuridine + hydrogenphosphate ⇌ 2-Deoxy-D-ribose 1-phosphate + uracil | cytosol | 2.4.2.1, 2.4.2.2, 2.4.2.3, 2.4.2.4 | (SMU82_RS00590 or SMU82_RS00600) or (WP_002296039.1 or SMU82_RS08355) or (WP_002274761.1 or WP_002296007.1 or WP_002265569.1) | -
IMP Dehydrogenase | Water + IMP + Nicotinamide adenine dinucleotide → proton + Nicotinamide adenine dinucleotide - reduced + Xanthosine 5-phosphate | cytosol | 1.1.1.205 | 857119.3.161_19.peg | -
GMP Synthase | ATP + L-glutamine + Water + Xanthosine 5-phosphate → AMP + L-glutamate + GMP + 2 proton + Diphosphate | cytosol | 6.3.5.2 | 857119.3.60_17.peg | -
Guanylate Kinase (GMP:ATP) | ATP + GMP ⇌ ADP + GDP | cytosol | 2.7.4.8 | (gmk [WP_002263045.1] or SMU82_RS07500) or (gmk [WP_002263045.1] or SMU82_RS07500) | -
guanylate kinase (GMPdATP) | dATP + GMP ⇌ dADP + GDP | cytosol | 2.7.4.8 | gmk [WP_002263045.1] or SMU82_RS07500 | -
adenylate kinase (dATP) | AMP + dATP ⇌ ADP + dADP | cytosol | - | 857119.3.928_17.peg | -
ATP:AMP Phosphotransferase Ec:2.7.4.11 | ATP + dAMP(2-) ⇌ ADP + dADP | cytosol | 2.7.4.11 | SMU82_RS04835 or I6L88_RS07980 [WP_002262319.1] | -
5-Nucleotidase (GMP) | GMP + Water → Guanosine + hydrogenphosphate | cytosol | 3.1.3.5 | SMU82_RS02005 | -
Guanosine Aminohydrolase | Guanosine + Water + proton ⇌ Ammonium + xanthosine | cytosol | 3.5.4.15 | WP_002296437.1 or SMU82_RS01040 | -
Purine-Nucleoside Phosphorylase (Xanthosine) | hydrogenphosphate + xanthosine ⇌ alpha-D-Ribose 1-phosphate + Xanthine | cytosol | 2.4.2.-, 2.4.2.1 | (SMU82_RS00590 or SMU82_RS00600) or (WP_002265569.1 or WP_002296007.1 or WP_002274761.1) | -
Purine-Nucleoside Phosphorylase (Adenosine) | Adenosine + hydrogenphosphate ⇌ Adenine + alpha-D-Ribose 1-phosphate | cytosol | 2.4.2.1 | (SMU82_RS00600 or SMU82_RS00590) or (WP_002265569.1 or WP_002296007.1 or WP_002274761.1) | -
5-Nucleotidase (XMP) | Water + Xanthosine 5-phosphate → hydrogenphosphate + xanthosine | cytosol | 3.1.3.5 | SMU82_RS02005 | -
ATP:nucleoside-phosphate phosphotransferase | ATP + Nucleoside phosphate ⇌ ADP + Nucleoside diphosphate | cytosol | - | SMU82_RS07500 or gmk [WP_002263045.1] | -
5-Nucleotidase (dAMP) | dAMP(2-) + Water → 2-deoxyadenosine + hydrogenphosphate | cytosol | 3.1.3.5, 3.1.3.89 | SMU82_RS02005 | -
Deoxyadenosine Deaminase | 2-deoxyadenosine + Water + proton → Deoxyinosine + Ammonium | cytosol | 3.5.4.4 | SMU82_RS01190 or WP_002267283.1 | -
5-Nucleotidase (AMP) | AMP + Water → Adenosine + hydrogenphosphate | cytosol | 3.1.3.5 | SMU82_RS02005 | -
Adenosine Kinase | Adenosine + ATP → ADP + AMP + proton | cytosol | 2.7.1.20, 2.7.1.74 | WP_002310474.1 or SMU82_RS02620 | -
5-Nucleotidase (dGMP) | dGMP + Water → Deoxyguanosine + hydrogenphosphate | cytosol | 3.1.3.5, 3.1.3.89 | SMU82_RS02005 | -
Ribonucleoside-Diphosphate Reductase (ADP) | ADP + Reduced thioredoxin → dADP + Water + Oxidized thioredoxin | cytosol | 1.17.4.1 | SMU82_RS04200 and SMU82_RS04195 and SMU82_RS05325 | -
Ribonucleoside-Diphosphate Reductase (GDP) | GDP + Reduced thioredoxin → dGDP + Water + Oxidized thioredoxin | cytosol | 1.17.4.1 | SMU82_RS05325 and SMU82_RS04195 and SMU82_RS04200 | -
Ribonucleoside-Diphosphate Reductase (UDP) | Reduced thioredoxin + UDP → dUDP + Water + Oxidized thioredoxin | cytosol | 1.17.4.1 | SMU82_RS05325 and SMU82_RS04195 and SMU82_RS04200 | -
ribonucleoside-triphosphate reductase (ATP) | ATP + Reduced thioredoxin → dATP + Water + Oxidized thioredoxin | cytosol | 1.17.4.2 | SMU82_RS05205 | -
ribonucleoside-triphosphate reductase (GTP) | GTP + Reduced thioredoxin → dGTP + Water + Oxidized thioredoxin | cytosol | 1.17.4.2 | SMU82_RS05205 | -
Nucleoside triphosphate tripolyhydrolase | dGTP + Water → Deoxyguanosine + triphosphate(5-) | cytosol | 3.1.5.1 | WP_002264369.1 or SMU82_RS02235 | -
adenylate kinase (Inorganic triphosphate) | AMP + triphosphate(5-) ⇌ ADP + Diphosphate | cytosol | 2.7.4.3 | I6L88_RS07980 [WP_002262319.1] or SMU82_RS04835 | -
ribonucleoside-triphosphate reductase (UTP) | Reduced thioredoxin + UTP → dUTP + Water + Oxidized thioredoxin | cytosol | 1.17.4.2 | SMU82_RS05205 | -
Thymidine Kinase (ATP:Thymidine) | ATP + Thymidine → ADP + dTMP + proton | cytosol | 2.7.1.145, 2.7.1.21 | WP_002262254.1 or SMU82_RS08525 | -
UMP Kinase | ATP + UMP ⇌ ADP + UDP | cytosol | 2.7.4.14, 2.7.4.22, 2.7.4.4 | (SMU82_RS04835 or I6L88_RS07980 [WP_002262319.1]) or (SMU82_RS07500 or gmk [WP_002263045.1]) | -
Uridine triphosphate:AMP phosphotransferase | AMP + UTP ⇌ ADP + UDP | cytosol | 2.7.4.10 | 857119.3.928_17.peg | -

Genes: 857119.3.928_17.peg, I6L88_RS07980, SMU82_RS04835, SMU82_RS08700, I6L88_RS04170, WP_002310474.1, SMU82_RS02620, WP_002263556.1, SMU82_RS02825, SMU82_RS01455, 857119.3.347.peg, SMU82_RS01670, SMU82_RS07815, WP_002264885.1, SMU82_RS04110, WP_002262709.1, WP_002272613.1, SMU82_RS02120, SMU82_RS01190, WP_002267283.1, SMU82_RS07500, gmk, WP_002262681.1, SMU82_RS01280, SMU82_RS08525, WP_002262254.1, SMU82_RS00590, SMU82_RS00600, WP_002296039.1, SMU82_RS08355, WP_002274761.1, WP_002296007.1, WP_002265569.1, 857119.3.60_17.peg, 857119.3.161_19.peg, SMU82_RS02005, WP_002264369.1, SMU82_RS02235, SMU82_RS04200, SMU82_RS04195, SMU82_RS05325, SMU82_RS05205, 857119.3.987_20.peg, WP_002296437.1, SMU82_RS01040